L-leucine degradation V (oxidative Stickland reaction) in Stanieria cyanosphaera
Subsystem of Stanieria-Cyanosphaera (paromita98/RECONSTRUCTION-OF-GENOME-SCALE-METABOLIC-MODEL), a genome-scale metabolic model of Stanieria cyanosphaera. It holds 3 reactions and 1 gene.

1. L-Leucine:2-oxoglutarate aminotransferase, EC 2.6.1.42
   2-Oxoglutarate + L-Leucine ⇌ L-Glutamate + 4MOP  (cytosol)
   Genes: NC_019748_1_2667299_2668189

2. L-Valine:2-oxoglutarate aminotransferase, EC 2.6.1.42
   2-Oxoglutarate + L-Valine ⇌ L-Glutamate + 3-Methyl-2-oxobutanoate  (cytosol)
   Genes: NC_019748_1_2667299_2668189

3. L-Isoleucine:2-oxoglutarate aminotransferase, EC 2.6.1.42
   2-Oxoglutarate + L-Isoleucine ⇌ L-Glutamate + 3MOP  (cytosol)
   Genes: NC_019748_1_2667299_2668189